A KEGG organism pathway
Organism: Synechocystis sp. IPPAS B-1465 (Prokaryotes > Bacteria > Cyanobacteriota > Synechocystis)
The steps and any description are KEGG's general ones. This genome's genes are matched to them by orthology.

Reactions
- 1-Hydroxymethylnaphthalene => 1-Naphthaldehyde. 1-Hydroxymethylnaphthalene + NAD+ <=> 1-Naphthaldehyde + NADH + H+ (R06917, EC 1.1.1.1). Catalysed by S-(hydroxymethyl)glutathione dehydrogenase / alcohol dehydrogenase: C7I86_03045.
- (2-Naphthyl)methanol => 2-Naphthaldehyde. (2-Naphthyl)methanol + NAD+ <=> 2-Naphthaldehyde + NADH + H+ (R06927, EC 1.1.1.1). Catalysed by S-(hydroxymethyl)glutathione dehydrogenase / alcohol dehydrogenase: C7I86_03045.

The pathway described above: Naphthalene degradation - Synechocystis sp. IPPAS B-1465
KEGG pathway syo00626
Class: Metabolism > Xenobiotics biodegradation and metabolism
